Oleispira_sp_MAG_03_testmultiplegenomes (TheMEMOLab/SalmonMicrobialGenomeAtlas_SMGA): Vitamin B6 metabolism
Organism: an organism or community that the file does not name
8 reactions and 7 genes.
The model file names no subsystems; reactions are grouped by the subsystem or pathway that their identifiers have in BiGG, VMH, KEGG or MetaCyc, so a group may be only a fragment of its pathway.

1. Pyridoxamine 5 phosphate oxygen oxidoreductase deaminating (R_rxn00208), EC 1.4.3.5
   H2O + O2 + Pyridoxamine 5'-phosphate -> Hydrogen peroxide + Ammonium + Pyridoxal 5'-phosphate  (cytosol)
   Genes: Oleispira_sp._MAG_03__testmultiplegenomes.RAST.CDS.610

2. D erythrose 4 phosphate NAD plus oxidoreductase (R_rxn01331), EC 1.2.1.72
   H2O + NAD+ + D-Erythrose 4-phosphate -> 2 H+ + NADH + 4-Phospho-D-erythronate  (cytosol)
   Genes: Oleispira_sp._MAG_03__testmultiplegenomes.RAST.CDS.2648

3. 4 phospho D erythronate NAD plus 2 oxidoreductase (R_rxn02939), EC 1.1.1.290
   NAD+ + 4-Phospho-D-erythronate <-> H+ + NADH + 2-Oxo-3-hydroxy-4-phosphobutanoate  (cytosol)
   Genes: Oleispira_sp._MAG_03__testmultiplegenomes.RAST.CDS.2067

4. O Phospho 4 hydroxy L threonine 2 oxoglutarate aminotransferase (R_rxn03445), EC 2.6.1.52
   2-Oxoglutarate + O-Phospho-4-hydroxy-L-threonine <-> L-Glutamate + 2-Oxo-3-hydroxy-4-phosphobutanoate  (cytosol)
   Genes: Oleispira_sp._MAG_03__testmultiplegenomes.RAST.CDS.1838

5. O Phospho 4 hydroxy L threonine phospho lyase adding water (R_rxn03446), EC 4.2.3.1
   H2O + O-Phospho-4-hydroxy-L-threonine -> Phosphate + 4-Hydroxy-L-threonine  (cytosol)
   Genes: Oleispira_sp._MAG_03__testmultiplegenomes.RAST.CDS.540

6. NAD dependent threonine 4 phosphate dehydrogenase (R_rxn03951), EC 1.1.1.262
   NAD+ + O-Phospho-4-hydroxy-L-threonine <-> H+ + NADH + amopbut_L  (cytosol)
   Genes: Oleispira_sp._MAG_03__testmultiplegenomes.RAST.CDS.2459

7. pyridoxine 5 phosphate synthase (R_rxn04070), EC 2.6.99.2
   1-deoxy-D-xylulose 5-phosphate + 3a2opp -> 2 H2O + H+ + Phosphate + Pyridoxine 5'-phosphate  (cytosol)
   Genes: Oleispira_sp._MAG_03__testmultiplegenomes.RAST.CDS.2884

8. Pyridoxine 5 phosphate oxygen oxidoreductase (R_rxn00209), EC 1.4.3.5
   O2 + Pyridoxine 5'-phosphate -> Hydrogen peroxide + Pyridoxal 5'-phosphate  (cytosol)
   Genes: Oleispira_sp._MAG_03__testmultiplegenomes.RAST.CDS.610

Genes: Oleispira_sp._MAG_03__testmultiplegenomes.RAST.CDS.610, Oleispira_sp._MAG_03__testmultiplegenomes.RAST.CDS.2648, Oleispira_sp._MAG_03__testmultiplegenomes.RAST.CDS.2067, Oleispira_sp._MAG_03__testmultiplegenomes.RAST.CDS.1838, Oleispira_sp._MAG_03__testmultiplegenomes.RAST.CDS.540, Oleispira_sp._MAG_03__testmultiplegenomes.RAST.CDS.2459, Oleispira_sp._MAG_03__testmultiplegenomes.RAST.CDS.2884